Selenoamino acid metabolism in an organism or community that the file does not name
Subsystem of SRR9205974.asm1 (Gibbons-Lab/2021_microbiome_course_data), a genome-scale metabolic model of an organism or community that the file does not name. It holds 6 reactions and 6 genes.
The model file names no subsystems; reactions are grouped by the subsystem or pathway that their identifiers have in BiGG, VMH, KEGG or MetaCyc, so a group may be only a fragment of its pathway.

- H2O + Se-Adenosylselenohomocysteine → Adenosine + Selenohomocysteine in the cytosol. Se-Adenosylselenohomocysteine hydrolase (EC 3.3.1.1), encoded by k141_83_317. MetaNetX MNXR104302.
- H2O + Se-Adenosylselenohomocysteine ⇌ Adenosine + Selenohomocysteine in the cytosol. Se-Adenosylselenohomocysteine hydrolase (EC 3.3.1.1), encoded by k141_83_317. MetaNetX MNXR104302.
- ATP + H+ + Selenate → Adenylylselenate + Diphosphate in the cytosol. Selenate adenylyltransferase (EC 2.7.7.4), encoded by k141_538_74 or (k141_538_75 and k141_538_76). MetaNetX MNXR104310.
- Adenylylselenate + ATP → 3'-Phosphoadenylylselenate + ADP + H+ in the cytosol. Adenylyl-selenate kinase (EC 2.7.1.25), encoded by k141_538_74 or (k141_538_75 and k141_538_76). MetaNetX MNXR95491.
- O-Acetyl-L-serine + Selenide → Acetate + Selenocysteine in the cytosol. O3-Acetyl-L-serine acetate-lyase (adding hydrogen sulfide), cytosol (EC 2.5.1.47), encoded by k141_83_32. KEGG R03601; MetaNetX MNXR95414.
- NADPH + Selenocysteine → L-Alanine + NADP+ + Selenide in the cytosol. Selenocysteine lyase (nadph), encoded by k141_1982_71. MetaNetX MNXR104313.

Genes: k141_83_32, k141_538_74, k141_538_75, k141_538_76, k141_83_317, k141_1982_71